Lahtvee2016 - Automatically generated model for S. cerevisiae - etoh20_1 (BioModels MODEL1511100000): genome-scale metabolic model of Saccharomyces cerevisiae

The model has 966 reactions, 1227 metabolites and 0 genes. Metabolites by compartment: cytosol 874, boundary 132, extracellular 131, mitochondria 90.

Subsystems (reactions, genes):
- Xchange reactions: 260, 0
- Transport, extracellular: 92, 0
- Salvage pathways: 58, 0
- Fatty acid biosynthesis: 48, 0
- Cytosolic fatty acid synthesis: 40, 0
- Transport, mitochondrial: 40, 0
- Phenylalanine, tyrosine, and tryptophan biosynthesis (aromatic amino acids): 31, 0
- Sterol biosynthesis: 30, 0
- Pyrimidine metabolism: 27, 0
- Phospholipid biosynthesis: 20, 0
- Sphingoglycolipid metabolism: 20, 0
- Glycine, serine, and threonine metabolism: 19, 0
- Purine metabolism: 19, 0
- Glycolysis / Gluconeogenesis: 16, 0
- Oxidative phosphorylation: 15, 0
- Nucleotide Salvage Pathway: 12, 0
- Pantothenate and CoA metabolism: 12, 0
- Arginine metabolism: 11, 0
- Branched chain amino acid metabolism (valine, leucine, and isoleucine): 11, 0
- Glycerol metabolism (glycerolipid metabolism): 11, 0
- Citrate cycle (TCA cycle): 10, 0
- Glutamate metabolism (aminosugars metabolism): 10, 0
- Pentose phosphate pathway: 10, 0
- For modelling purposes: 10, 0
- Cysteine metabolism: 9, 0
- Histidine metabolism: 9, 0
- Lysine metabolism: 8, 0
- Pyruvate metabolism: 8, 0
- Transport, Extracellular: 8, 0
- Proline biosynthesis: 7, 0
- Anaplerotic reactions: 6, 0
- Methionine metabolism: 5, 0
- Other: 5, 0
- Alanine and aspartate metabolism: 4, 0
- Fructose and mannose metabolism: 4, 0
- Histidine biosynthesis: 4, 0
- NAD biosynthesis: 4, 0
- One carbon pool by folate: 4, 0
- Complex Alcohol Metabolism: 3, 0
- Folate metabolism: 3, 0
- Riboflavin metabolism: 3, 0
- Thiamine (vitamin B1) metabolism: 3, 0
- Trehalose metabolism: 3, 0
- Citric Acid Cycle: 2, 0
- Glutathione metabolism: 2, 0
- Glycogen metabolism: 2, 0
- Glycoprotein metabolism: 2, 0
- Nicotinic acid synthesis from TRP: 2, 0
- Nitrogen metabolism: 2, 0
- Phospholipid Metabolism: 2, 0
- Pyridoxine (vitamin B6) metabolism: 2, 0
- Starch and sucrose metabolism: 2, 0
- Transport, Mitochondrial: 2, 0
- Aminosugars metabolism: 1, 0
- Arginine and Proline Metabolism: 1, 0
- Asparagine metabolism: 1, 0
- BI: 1, 0
- Galactose metabolism: 1, 0
- Glycerolipid Metabolism: 1, 0
- Glycine, serine and threonine metabolism: 1, 0
- Metabolism of other sugars: 1, 0
- Methionine Metabolism: 1, 0
- Mitochondrial type II fatty acid synthase: 1, 0
- Other Amino Acid Metabolism: 1, 0
- Purine and Pyrimidine Biosynthesis: 1, 0
- Tyrosine, Tryptophan, and Phenylalanine Metabolism: 1, 0
- Pantothenate and CoA biosynthesis: 1, 0

Biomass reaction Biomass production, carbon limited: 0.003587 dAMP + 0.002432 dGMP + 0.051 AMP + 0.051 GMP + 0.003587 dTMP + 59.276 ATP + 0.028 L-tryptophan + 0.023371 alpha,alpha-trehalose + 0.32518 glycine + 0.35734 L-alanine + 0.04288 L-cysteine + 0.25371 L-serine + 0.17152 L-aspartate + 0.17152 L-asparagine + 0.19653 L-threonine + 0.268 L-glutamine + 0.25728 L-valine + 0.050027 L-methionine + 0.12864 L-proline + 0.268 L-glutamate + 0.17152 L-isoleucine + 0.25014 L-leucine + 0.23942 L-lysine + 0.13579 L-arginine + 0.075041 L-histidine + 0.11435 L-phenylalanine + 0.096481 L-tyrosine + 0.067 UMP + 0.002432 dCMP + 0.05 CMP + 0.02 sulfate + 1.1358 1,3-beta-D-glucan + 0.51852 glycogen + 0.82099 mannan + lipids => 59.276 ADP + 59.305 phosphate + biomass

Biomass reaction Model-specific reaction, used to group lipid formation for biomass production (carbon limited): 1.5e-05 zymosterol + 0.000125 ergosta-5,7,22,24(28)-tetraen-3beta-ol + 0.005603 ergosterol + 9.6e-05 episterol + 0.000114 fecosterol + 5.6e-05 4,4-dimethylzymosterol + 3.2e-05 lanosterol + 0.002884 phosphatidylcholines + 0.001531 1-phosphatidyl-1D-myo-inositols + 0.000812 ergosterol-ester + 0.000781 triglycerides + 0.000697 phosphatidylethanolamines + 0.000373 phosphatidylserine + 0.000206 acyl acids + 6.6e-05 inositol-mannose-P-inositol-P-D-ceramide + 0.000351 inositol-mannose-P-inositol-P-P-ceramide => lipids